Nucleotide interconversion in Streptococcus pleomorphus DSM 20574
Subsystem of AGORA 1.03 Streptococcus pleomorphus DSM 20574, a genome-scale metabolic model of Streptococcus pleomorphus DSM 20574. It holds 53 reactions and 31 genes.

reaction | equation | compartment | EC | gene rule | PMID
Adenylate Kinase | AMP + ATP <-> 2 ADP | cytosol | 2.7.4.3 | g.207294.CDS.946 | -
Adenylate Cyclase | ATP -> 3,5-cyclic AMP(1-) + Diphosphate | cytosol | 4.6.1.1 | g.207294.CDS.1707 or g.207294.CDS.1707 | -
ADPribose Diphosphatase | ADPribose + H2O -> AMP + 2 H+ + alpha-D-Ribose 5-phosphate | cytosol | 3.6.1.13 | g.207294.CDS.1169 or g.207294.CDS.973 or g.207294.CDS.837 | -
Adenylosuccinate Synthase | L-aspartate(1-) + GTP + IMP -> N6-(1,2-Dicarboxyethyl)-AMP + GDP + 2 H+ + phosphate | cytosol | 6.3.4.4 | g.207294.CDS.1924 | -
3, 5-Bisphosphate Nucleotidase | H2O + adenosine 3,5-bismonophosphate(4-) -> AMP + phosphate | cytosol | 3.1.3.7, 3.1.3.97 | unknown gene | -
ATPcytidine 5-Phosphotransferase | ATP + Cytidine -> ADP + CMP + H+ | cytosol | 2.7.1.213, 2.7.1.48 | g.207294.CDS.73 | -
cytidine kinase (GTP) | Cytidine + GTP -> CMP + GDP + H+ | cytosol | 2.7.1.213, 2.7.1.48 | g.207294.CDS.73 | -
Cytidylate Kinase (CMP) | ATP + CMP <-> ADP + CDP | cytosol | 2.7.4.14, 2.7.4.25 | g.207294.CDS.443 or g.207294.CDS.248 or g.207294.CDS.430 | -
Nucleoside-Diphosphate Kinase (ATP:CDP) | ATP + CDP <-> ADP + CTP | cytosol | 2.7.4.6 | - | -
ribonucleoside-triphosphate reductase (CTP) | CTP + Reduced thioredoxin -> dCTP + H2O + Oxidized thioredoxin | cytosol | 1.17.4.2 | g.207294.CDS.830 or g.207294.CDS.622 | -
Nucleoside-Diphosphate Kinase (ATP:dCDP) | ATP + dCDP <-> ADP + dCTP | cytosol | 2.7.4.6 | - | -
Ribonucleoside-Diphosphate Reductase (CDP) | CDP + Reduced thioredoxin -> dCDP + H2O + Oxidized thioredoxin | cytosol | 1.17.4.1 | g.207294.CDS.1492 or (unknown gene and g.207294.CDS.33 and unknown gene) or g.207294.CDS.1915 | -
Cytidylate Kinase (dCMP) | ATP + dCMP <-> ADP + dCDP | cytosol | 2.7.4.13, 2.7.4.14, 2.7.4.25 | g.207294.CDS.248 or g.207294.CDS.443 or g.207294.CDS.430 | -
Deoxyuridine Phosphorylase | Deoxyuridine + phosphate <-> 2-Deoxy-D-ribose 1-phosphate + uracil | cytosol | 2.4.2.1, 2.4.2.2, 2.4.2.3 | g.207294.CDS.133 or g.207294.CDS.810 | -
IMP Dehydrogenase | H2O + IMP + NAD+ -> H+ + NADH + Xanthosine 5-phosphate | cytosol | 1.1.1.205 | g.207294.CDS.303 or g.207294.CDS.1631 | -
GMP Synthase | ATP + L-glutamine + H2O + Xanthosine 5-phosphate -> AMP + L-glutamate(1-) + GMP + 2 H+ + Diphosphate | cytosol | 6.3.5.2 | g.207294.CDS.1326 | -
Guanylate Kinase (GMP:ATP) | ATP + GMP <-> ADP + GDP | cytosol | 2.7.4.8 | g.207294.CDS.818 or g.207294.CDS.818 | -
guanylate kinase (GMPdATP) | dATP + GMP <-> dADP + GDP | cytosol | 2.7.4.8 | g.207294.CDS.818 | -
Nucleoside-Diphosphate Kinase (ATP:dADP) | ATP + dADP <-> ADP + dATP | cytosol | 2.7.4.6 | - | -
ATP:AMP Phosphotransferase Ec:2.7.4.11 | ATP + dAMP(2-) <-> ADP + dADP | cytosol | - | g.207294.CDS.946 | -
5-Nucleotidase (GMP) | GMP + H2O -> Guanosine + phosphate | cytosol | 3.1.3.5 | g.207294.CDS.560 | -
Guanosine Aminohydrolase | Guanosine + H2O + H+ <-> Ammonium + xanthosine | cytosol | 3.5.4.15 | g.207294.CDS.491 or g.207294.CDS.420 | -
Purine-Nucleoside Phosphorylase (Xanthosine) | phosphate + xanthosine <-> alpha-D-Ribose 1-phosphate + Xanthine | cytosol | 2.4.2.-, 2.4.2.1 | g.207294.CDS.133 or g.207294.CDS.810 | -
Purine-Nucleoside Phosphorylase (Adenosine) | Adenosine + phosphate <-> Adenine + alpha-D-Ribose 1-phosphate | cytosol | 2.4.2.1 | g.207294.CDS.133 or g.207294.CDS.810 | -
5-Nucleotidase (XMP) | H2O + Xanthosine 5-phosphate -> phosphate + xanthosine | cytosol | 3.1.3.5 | g.207294.CDS.560 | -
Nucleoside-Diphosphate Kinase (ATP:GDP) | ATP + GDP <-> ADP + GTP | cytosol | 2.7.4.6 | - | -
Nucleoside-Diphosphate Kinase (ATP:UDP) | ATP + UDP <-> ADP + UTP | cytosol | 2.7.4.6 | - | -
CTP Synthase (NH3) | ATP + Ammonium + UTP -> ADP + CTP + 2 H+ + phosphate | cytosol | 6.3.4.2 | g.207294.CDS.929 or g.207294.CDS.650 | -
UTPcytidine 5-phosphotransferase | Cytidine + UTP -> CMP + H+ + UDP | cytosol | - | g.207294.CDS.73 | -
ribonucleoside-triphosphate reductase (UTP) | Reduced thioredoxin + UTP -> dUTP + H2O + Oxidized thioredoxin | cytosol | 1.17.4.2 | g.207294.CDS.830 or g.207294.CDS.622 | -
Nucleoside-Diphosphate Kinase (ATP:dUDP) | ATP + dUDP <-> ADP + dUTP | cytosol | 2.7.4.6 | - | -
5-Nucleotidase (dAMP) | dAMP(2-) + H2O -> 2-deoxyadenosine + phosphate | cytosol | 3.1.3.5, 3.1.3.89 | g.207294.CDS.560 | -
5-Nucleotidase (AMP) | AMP + H2O -> Adenosine + phosphate | cytosol | 3.1.3.5 | g.207294.CDS.560 | -
Adenosine Kinase | Adenosine + ATP -> ADP + AMP + H+ | cytosol | 2.7.1.20, 2.7.1.74 | g.207294.CDS.1532 | -
Ribonucleoside-Diphosphate Reductase (ADP) | ADP + Reduced thioredoxin -> dADP + H2O + Oxidized thioredoxin | cytosol | 1.17.4.1 | g.207294.CDS.1492 or (unknown gene and g.207294.CDS.33 and unknown gene) or g.207294.CDS.1915 | -
Ribonucleoside-Diphosphate Reductase (GDP) | GDP + Reduced thioredoxin -> dGDP + H2O + Oxidized thioredoxin | cytosol | 1.17.4.1 | g.207294.CDS.1492 or (g.207294.CDS.33 and unknown genes or g.207294.CDS.1915 | -
Deoxyguanylate Kinase (dGMP:ATP) | ATP + dGMP <-> ADP + dGDP | cytosol | 2.7.4.12, 2.7.4.13, 2.7.4.8 | g.207294.CDS.818 or g.207294.CDS.818 | -
Nucleoside-Diphosphate Kinase (ATP:dGDP) | ATP + dGDP <-> ADP + dGTP | cytosol | 2.7.4.6 | - | -
Nucleoside triphosphate tripolyhydrolase | dGTP + H2O -> Deoxyguanosine + triphosphate(5-) | cytosol | 3.1.5.1 | g.207294.CDS.1458 | -
ATP:Deoxyguanosine 5-Phosphotransferase | ATP + Deoxyguanosine -> ADP + dGMP + H+ | cytosol | - | - | -
5-Nucleotidase (dGMP) | dGMP + H2O -> Deoxyguanosine + phosphate | cytosol | 3.1.3.5, 3.1.3.89 | g.207294.CDS.560 | -
adenylate kinase (Inorganic triphosphate) | AMP + triphosphate(5-) <-> ADP + Diphosphate | cytosol | 2.7.4.3 | g.207294.CDS.946 | -
Ribonucleoside-Diphosphate Reductase (UDP) | Reduced thioredoxin + UDP -> dUDP + H2O + Oxidized thioredoxin | cytosol | 1.17.4.1 | g.207294.CDS.1492 or (unknown gene and g.207294.CDS.33 and unknown gene) or g.207294.CDS.1915 | -
ATP:dUMP Phosphotransferase | ATP + dUMP <-> ADP + dUDP | cytosol | - | g.207294.CDS.342 or g.207294.CDS.818 | -
ribonucleoside-triphosphate reductase (ATP) | ATP + Reduced thioredoxin -> dATP + H2O + Oxidized thioredoxin | cytosol | 1.17.4.2 | g.207294.CDS.830 or g.207294.CDS.622 | -
ribonucleoside-triphosphate reductase (GTP) | GTP + Reduced thioredoxin -> dGTP + H2O + Oxidized thioredoxin | cytosol | 1.17.4.2 | g.207294.CDS.830 or g.207294.CDS.622 | -
Thymidine Kinase (ATP:Thymidine) | ATP + Thymidine -> ADP + dTMP + H+ | cytosol | 2.7.1.145, 2.7.1.21 | - | -
DTMP Kinase | ATP + dTMP -> ADP + dTDP | cytosol | 2.7.4.12, 2.7.4.13, 2.7.4.9 | g.207294.CDS.1435 | -
Nucleoside-Diphosphate Kinase (ATP:dTDP) | ATP + dTDP <-> ADP + dTTP | cytosol | 2.7.4.6 | - | -
Thymidylate Synthase | dUMP + 5,10-Methylenetetrahydrofolate -> 7,8-Dihydrofolate + dTMP | cytosol | 2.1.1.45 | g.207294.CDS.866 | -
UMP Kinase | ATP + UMP <-> ADP + UDP | cytosol | 2.7.4.14, 2.7.4.22, 2.7.4.4 | g.207294.CDS.342 or g.207294.CDS.946 or g.207294.CDS.818 | -
ITPcytidine 5-phosphotransferase | Cytidine + ITP(3-) -> CMP + H+ + IDP(3-) | cytosol | - | g.207294.CDS.443 or g.207294.CDS.248 or g.207294.CDS.430 | -
Nucleoside-Diphosphate Kinase (ATP:IDP) | ATP + IDP(3-) <-> ADP + ITP(3-) | cytosol | 2.7.4.6 | - | -

Genes: g.207294.CDS.946, g.207294.CDS.1707, g.207294.CDS.1532, g.207294.CDS.1169, g.207294.CDS.973, g.207294.CDS.837, g.207294.CDS.1924, g.207294.CDS.929, g.207294.CDS.650, g.207294.CDS.73, g.207294.CDS.443, g.207294.CDS.248, g.207294.CDS.430, g.207294.CDS.818, g.207294.CDS.1435, g.207294.CDS.133, g.207294.CDS.810, g.207294.CDS.1326, g.207294.CDS.303, g.207294.CDS.1631, g.207294.CDS.560, g.207294.CDS.1458, g.207294.CDS.1492, g.207294.CDS.33, g.207294.CDS.1915, g.207294.CDS.830, g.207294.CDS.622, g.207294.CDS.866, g.207294.CDS.342, g.207294.CDS.491, g.207294.CDS.420